One subsystem of bin1 (pavan-kumar-s/community_modelling), a genome-scale metabolic model of an organism or community that the file does not name: 6 reactions and 4 genes.

1. acetyl-CoA:L-serine O-acetyltransferase, EC 2.3.1.30
   Acetyl-CoA + L-Serine → CoA + O-Acetyl-L-serine  (cytosol)
   Genes: NODE_11_85888_85070 or NODE_8_26341_27159

2. O3-acetyl-L-serine:hydrogen-sulfide 2-amino-2-carboxyethyltransferase, EC 2.5.1.47
   O-Acetyl-L-serine + H2S → Acetate + L-Cysteine  (cytosol)
   Genes: NODE_17_8765_9700 or NODE_17_16897_16397

3. O3-Acetyl-L-serine acetate-lyase (adding hydrogen sulfide), EC 2.5.1.47
   O-Acetyl-L-serine + H2S2O3 ⇌ H+ + Acetate + S-sulfocysteine  (cytosol)
   Genes: NODE_17_8765_9700 or NODE_17_16897_16397

4. cysteine synthase (Selenide), EC 2.5.1.47
   O-Acetyl-L-serine + Selenide ⇌ H+ + Acetate + L-Selenocysteine  (cytosol)
   Genes: NODE_17_8765_9700 or NODE_17_16897_16397

5. O3-Acetyl-L-serine acetate-lyase (adding hydrogen sulfide), EC 2.5.1.47
   O-Acetyl-L-serine + Selenide → H+ + Acetate + Selenocysteine  (cytosol)
   Genes: NODE_17_8765_9700 or NODE_17_16897_16397

6. O3-acetyl-L-serine:thiosulfate 2-amino-2-carboxyethyltransferase (reducing, L-cysteine-forming), EC 2.5.1.47
   O-Acetyl-L-serine + H2S2O3 + trdrd → H+ + Acetate + L-Cysteine + Sulfite + trdox  (cytosol)
   Genes: NODE_17_8765_9700 or NODE_17_16897_16397

Subsystem: L-cysteine biosynthesis I